Organism: Bos taurus
Category: Metabolite Pathway / Metabolic
Propagated by homology from SMP0024334

## Description
A triglyceride (TG, triacylglycerol, TAG, or triacylglyceride) is an ester derived from glycerol and three fatty acids. Triglycerides are the main constituents of body fat in humans and other animals, as well as vegetable fat. They are also present in the blood to enable the bidirectional transference of adipose fat and blood glucose from the liver, and are a major component of human skin oils. (Wikipedia) De novo biosynthesis of triglycerides is also known as the phosphatidic acid pathway, and it is mainly associated with the liver and adipose tissue. All membrane-localized enzymes are coloured dark green in the image. First, dihydroxyacetone phosphate (or glycerone phosphate) from glycolysis is used by the cytosolic enzyme glycerol-3-phosphate dehydrogenase [NAD(+)] to synthesize sn-glycerol 3-phosphate. Second, the mitochondrial outer membrane enzyme glycerol-3-phosphate acyltransferase esterifies an acyl-group to the sn-1 position of sn-glycerol 3-phosphate to form 1-acyl-sn-glycerol 3-phosphate (lysophosphatidic acid or LPA). The next three steps are localized to the endoplasmic reticulum membrane. The enzyme 1-acyl-sn-glycerol-3-phosphate acyltransferase converts LPA into phosphatidic acid (1,2-diacyl-sn-glycerol 3-phosphate) by esterifying an acyl-group to the sn-2 position of the glycerol backbone. Next, magnesium-dependent phosphatidate phosphatase catalyzes the conversion of phosphatidic acid into diacylglycerol. Last, the enzyme diacylglycerol O-acyltransferase synthesizes triacylglycerol from diacylglycerol and a fatty acyl-CoA.

## Reactions among these elements
1. Dihydroxyacetone phosphate + NADH => Glycerol 3-phosphate + NAD; enzyme: Glycerol-3-phosphate dehydrogenase [NAD(+)], cytoplasmic (GPD1)
2. Linoleoyl-CoA + Glycerol 3-phosphate => Coenzyme A + LysoPA(18:2(9Z,12Z)/0:0); enzyme: Glycerol-3-phosphate acyltransferase (GNPAT), glycerol-3-phosphate acyltransferase
3. LysoPA(18:2(9Z,12Z)/0:0) + Adrenoyl-CoA => Coenzyme A + PA(18:2(9Z,12Z)/22:4(7Z,10Z,13Z,16Z)); enzyme: 1-Acyl-sn-glycerol-3-phosphate acyltransferase (AGPAT1)
4. PA(18:2(9Z,12Z)/22:4(7Z,10Z,13Z,16Z)) + Water => DG(18:2(9Z,12Z)/22:4(7Z,10Z,13Z,16Z)/0:0) + Phosphate; enzyme: Phosphatidate phosphatase
5. DG(18:2(9Z,12Z)/22:4(7Z,10Z,13Z,16Z)/0:0) + α-Linolenoyl-CoA => TG(18:2(9Z,12Z)/22:4(7Z,10Z,13Z,16Z)/18:3(9Z,12Z,15Z)) + Coenzyme A; enzyme: Diacylglycerol O-acyltransferase

## Proteins
Glycerol-3-phosphate dehydrogenase [NAD(+)], cytoplasmic (GPD1, Q5EA88)

## Metabolites
Adrenoyl-CoA; Coenzyme A; DG(18:2(9Z,12Z)/22:4(7Z,10Z,13Z,16Z)/0:0); Dihydroxyacetone phosphate; Glycerol 3-phosphate; Hydrogen Ion; Linoleoyl-CoA; LysoPA(18:2(9Z,12Z)/0:0); NAD; NADH; PA(18:2(9Z,12Z)/22:4(7Z,10Z,13Z,16Z)); Phosphate; TG(18:2(9Z,12Z)/22:4(7Z,10Z,13Z,16Z)/18:3(9Z,12Z,15Z)); Water; α-Linolenoyl-CoA

## References
PMID 16305752, PMID 16276094, PMID 11860120, PMID 19393038, PMID 11827942, PMID 12077321

Pathway: De Novo Triacylglycerol Biosynthesis TG(18:2(9Z,12Z)/22:4(7Z,10Z,13Z,16Z)/18:3(9Z,12Z,15Z)) (SMP0156774)